reductive monocarboxylic acid cycle in an organism or community that the file does not name
Subsystem of output (mishakula-group/BioEMMA_article), a genome-scale metabolic model of an organism or community that the file does not name. It holds 3 reactions and 4 genes.

reaction | equation | compartment | EC | gene rule | PMID
rxn04794_c0: propanoyl-CoA:formate C-propanoyltransferase | CoA + 2-Oxobutyrate -> Formate + Propionyl-CoA | cytosol | 2.3.1.-, 2.3.1.54 | BJKHBEAE_00500 or BJKHBEAE_01920 | -
rxn00157_c0: Acetyl-CoA:formate C-acetyltransferase | Pyruvate + CoA -> Acetyl-CoA + Formate | cytosol | 2.3.1.54 | BJKHBEAE_00500 or BJKHBEAE_00580 or BJKHBEAE_01920 or BJKHBEAE_03246 | -
rxn05938_c0: pyruvate ferredoxin oxidoreductase | H+ + CO2 + Acetyl-CoA + 2 Reducedferredoxin <-> Pyruvate + CoA + 2 Oxidizedferredoxin | cytosol | 1.2.7.1 | - | -

Genes: BJKHBEAE_00500, BJKHBEAE_00580, BJKHBEAE_01920, BJKHBEAE_03246